One subsystem of L_lactis_3A (DriesClose/Validation-PaRMMoSaHN), a genome-scale metabolic model of an organism or community that the file does not name: 5 reactions and 3 genes.

1. NAD+ phosphohydrolase, EC 3.6.1.23, 3.6.1.9, 3.6.1.19
   H2O + NAD → 2 H+ + AMP + Nicotinamide ribonucleotide  (cytosol)
   Genes: EABAIN_01070
   KEGG R00103; MetaNetX MNXR101861

2. ATP:nicotinamide-nucleotide adenylyltransferase, EC 2.7.7.18
   ATP + Nicotinamide ribonucleotide ⇌ PPi + NAD  (cytosol)
   Genes: EABAIN_05880
   KEGG R00137; MetaNetX MNXR95841

3. deamido-NAD+:ammonia ligase (AMP-forming), EC 6.3.1.5
   ATP + NH3 + Deamido-NAD → PPi + 2 H+ + NAD + AMP  (cytosol)
   Genes: EABAIN_05900
   KEGG R00189; MetaNetX MNXR101897

4. Deamino-NAD+ nucleotidohydrolase, EC 3.6.1.23, 3.6.1.9, 3.6.1.19
   H2O + Deamido-NAD → 2 H+ + AMP + Nicotinate ribonucleotide  (cytosol)
   Genes: EABAIN_01070
   KEGG R03004; MetaNetX MNXR97624

5. ATP:nicotinamide-nucleotide adenylyltransferase, EC 2.7.7.18
   ATP + Nicotinate ribonucleotide ⇌ PPi + Deamido-NAD  (cytosol)
   Genes: EABAIN_05880
   KEGG R03005; MetaNetX MNXR101978

Genes: EABAIN_01070, EABAIN_05880, EABAIN_05900

Subsystem: NAD salvage pathway II (PNC IV cycle)